Lipid Metabolism in an organism or community that the file does not name
Subsystem of SRR9274780.asm1 (Gibbons-Lab/2021_microbiome_course_data), a genome-scale metabolic model of an organism or community that the file does not name. It holds 4 reactions and 3 genes.
The model file names no subsystems; reactions are grouped by the subsystem or pathway that their identifiers have in BiGG, VMH, KEGG or MetaCyc, so a group may be only a fragment of its pathway.

1. Transport by Glut-5 Transporter into Extracellular Space (GLCRt1)
   D-Glucarate [extracellular space] <=> D-Glucarate [cytosol]

2. Glycerate kinase (GLYCK_1)
   ATP + (R)-Glycerate => 3-Phospho-D-glycerate + ADP + H+  (cytosol)
   Genes: k141_81_18

3. Glycerol kinase (reversible) (GLYK1)
   ATP + Glycerol => ADP + Glycerol 3-phosphate + H+  (cytosol)
   Genes: k141_51_75

4. NAD diphosphatase, peroxisomal (NADDPp_1)
   H2O + NAD+ <=> AMP + NMN + 2 H+  (cytosol)
   Genes: k141_36_76

Genes: k141_81_18, k141_51_75, k141_36_76